MetaCyc:flavin biosynthesis I (bacteria and plants) in an organism or community that the file does not name
Subsystem of Model Exported from COBRA Toolbox (emilpaulitz/PCM), a genome-scale metabolic model of an organism or community that the file does not name. It holds 5 reactions and 3 genes.

- 4 H2O, water + Guanosine triphosphate <=> 2 Orthophosphate + Formate + H+, proton + 2,5-Diamino-6-(5-phospho-D-ribosylamino)pyrimidin-4(3H)-one in the chloroplast. GTP 7,8-8,9-dihydrolase (diphosphate-forming) (EC 3.5.4.25), encoded by LOC113285350 or LOC113335188 or LOC113339010.
- H2O, water + 5-Amino-6-(5'-phospho-D-ribitylamino)uracil <=> Orthophosphate + 2 H+, proton + 5-Amino-6-(1-D-ribitylamino)uracil in the chloroplast. 5-amino-6-(5-phospho-D-ribitylamino)uracil phosphohydrolase (EC 3.1.3.104), no gene assigned.
- H2O, water + H+, proton + 2,5-Diamino-6-(5-phospho-D-ribosylamino)pyrimidin-4(3H)-one => Ammonia + 5-Amino-6-(5'-phosphoribosylamino)uracil in the chloroplast. diaminohydroxyphosphoribosylaminopyrimidine deaminase; 3.5.4.26, no gene assigned.
- NADPH + H+, proton + 5-Amino-6-(5'-phosphoribosylamino)uracil => NADP+ + 5-Amino-6-(5'-phospho-D-ribitylamino)uracil in the chloroplast. aminodioxyphosphoribosylaminopyrimidine reductase; 1.1.1.193, no gene assigned.
- 2 6,7-Dimethyl-8-(D-ribityl)lumazine => 5-Amino-6-(1-D-ribitylamino)uracil + Riboflavin in the chloroplast. riboflavin synthase; 2.5.1.9, no gene assigned.